One subsystem of AGORA2 Ruminococcaceae nov ERR2221184, a genome-scale metabolic model of Ruminococcaceae nov ERR2221184, version 2.01: 8 reactions and 7 genes.

- chorismate + L-glutamine => anthranilate + L-glutamate + H+ + Pyruvate in the cytosol. anthranilate synthase (EC 4.1.3.27), encoded by ERR2221184.contigs.RAST.CDS.1193 and ERR2221184.contigs.RAST.CDS.1194. MetaNetX MNXR32743.
- anthranilate + 5-Phospho-alpha-D-ribose 1-diphosphate => Diphosphate + N-(5-Phospho-D-ribosyl)anthranilate in the cytosol. anthranilate phosphoribosyltransferase (EC 2.4.2.18), encoded by ERR2221184.contigs.RAST.CDS.1195. MetaNetX MNXR68365.
- N-(5-Phospho-D-ribosyl)anthranilate <=> 1-(2-Carboxyphenylamino)-1-deoxy-D-ribulose 5-phosphate in the cytosol. phosphoribosylanthranilate isomerase (EC 5.3.1.24), encoded by ERR2221184.contigs.RAST.CDS.1197. MetaNetX MNXR4422.
- 1-(2-Carboxyphenylamino)-1-deoxy-D-ribulose 5-phosphate + H+ => C-(3-Indolyl)-glycerol 3-phosphate + CO2 + H2O in the cytosol. indole-3-glycerol-phosphate synthase (EC 4.1.1.48), encoded by ERR2221184.contigs.RAST.CDS.1196. MetaNetX MNXR3091.
- C-(3-Indolyl)-glycerol 3-phosphate + L-serine => Glyceraldehyde 3-phosphate + H2O + L-tryptophan in the cytosol. tryptophan synthase (indoleglycerol phosphate) (EC 4.2.1.20), encoded by ERR2221184.contigs.RAST.CDS.1198 and ERR2221184.contigs.RAST.CDS.1199. MetaNetX MNXR7565.
- C-(3-Indolyl)-glycerol 3-phosphate <=> Glyceraldehyde 3-phosphate + Indole in the cytosol. (1S,2R)-1-C-(indol-3-yl)glycerol 3-phosphate (EC 4.2.1.20), encoded by ERR2221184.contigs.RAST.CDS.1199 and ERR2221184.contigs.RAST.CDS.1198. MetaNetX MNXR9546.
- Indole + L-serine => H2O + L-tryptophan in the cytosol. tryptophan synthase (indole) (EC 4.2.1.122, 4.2.1.20), encoded by ERR2221184.contigs.RAST.CDS.1198 and ERR2221184.contigs.RAST.CDS.1199.
- chorismate + Ammonium => anthranilate + H2O + H+ + Pyruvate in the cytosol. anthranilate synthase 2 (EC 4.1.3.27), encoded by ERR2221184.contigs.RAST.CDS.1193 and ERR2221184.contigs.RAST.CDS.1194. MetaNetX MNXR81688.

Genes: ERR2221184.contigs.RAST.CDS.1195, ERR2221184.contigs.RAST.CDS.1193, ERR2221184.contigs.RAST.CDS.1194, ERR2221184.contigs.RAST.CDS.1196, ERR2221184.contigs.RAST.CDS.1197, ERR2221184.contigs.RAST.CDS.1198, ERR2221184.contigs.RAST.CDS.1199

Subsystem: Tryptophan metabolism